Cardiolipin Biosynthesis CL(i-12:0/18:2(9Z,11Z)/a-13:0/i-24:0) (SMP0049158, PW050066)

Organism: Homo sapiens
Category: Disease

Description
Cardiolipin (CL) is an important component of the inner mitochondrial membrane where it constitutes about 20% of the total lipid composition. It is essential for the optimal function of numerous enzymes that are involved in mitochondrial energy metabolism. (Wikipedia) Cardiolipin biosynthesis occurs mainly in the mitochondria, but there also exists an alternative synthesis route for CDP-diacylglycerol that takes place in the endoplasmic reticulum. This second route may supplement this pathway. All membrane-localized enzymes are coloured dark green in the image. First, dihydroxyacetone phosphate (or glycerone phosphate) from glycolysis is used by the cytosolic enzyme glycerol-3-phosphate dehydrogenase [NAD(+)] to synthesize sn-glycerol 3-phosphate. Second, the mitochondrial outer membrane enzyme glycerol-3-phosphate acyltransferase esterifies an acyl-group to the sn-1 position of sn-glycerol 3-phosphate to form 1-acyl-sn-glycerol 3-phosphate (lysophosphatidic acid or LPA). Third, the enzyme 1-acyl-sn-glycerol-3-phosphate acyltransferase converts LPA into phosphatidic acid (PA or 1,2-diacyl-sn-glycerol 3-phosphate) by esterifying an acyl-group to the sn-2 position of the glycerol backbone. PA is then transferred to the inner mitochondrial membrane to continue cardiolipin synthesis. Fourth, magnesium-dependent phosphatidate cytidylyltransferase catalyzes the conversion of PA into CDP-diacylglycerol. Fifth, CDP-diacylglycerol--glycerol-3-phosphate 3-phosphatidyltransferase synthesizes phosphatidylglycerophosphate (PGP). Sixth, phosphatidylglycerophosphatase and protein-tyrosine phosphatase dephosphorylates PGP to form phosphatidylglycerol (PG). Last, cardiolipin synthase catalyzes the synthesis of cardiolipin by transferring a phosphatidyl group from a second CDP-diacylglycerol to PG. It requires a divalent metal cation cofactor. Newly synthesized cardiolipins undergo remodeling, a process carried out by the enzyme tafazzin. A mutated tafazzin gene disrupts this post-synthetic remodeling and causes Barth syndrome (BTHS), an X-linked human disease (PMID: 16973164). BTHS patients seem to lack acyl specificity and consequently, many potential cardiolipin species can exist (PMID: 16226238).

Reactions and transport
1. NADH + Dihydroxyacetone phosphate + Hydrogen Ion => NAD + Glycerol 3-phosphate; catalysed by Glycerol-3-phosphate dehydrogenase [NAD(+)], cytoplasmic (GPD1)
2. Isododecanoyl-CoA + Glycerol 3-phosphate => Coenzyme A + LPA(i-12:0/0:0); catalysed by Glycerol-3-phosphate acyltransferase 1, mitochondrial (GPAM)
3. LPA(i-12:0/0:0) + (9Z,11Z)-Octadecadienoyl-CoA => Coenzyme A + PA(i-12:0/18:2(9Z,11Z)); catalysed by 1-acyl-sn-glycerol-3-phosphate acyltransferase epsilon (AGPAT5)
4. Cytidine triphosphate + PA(i-12:0/18:2(9Z,11Z)) => CDP-DG(i-12:0/18:2(9Z,11Z)) + Pyrophosphate; catalysed by Phosphatidate cytidylyltransferase 2 (CDS2); EC 2.7.7.41
5. CDP-DG(i-12:0/18:2(9Z,11Z)) + Glycerol 3-phosphate => Cytidine monophosphate + PGP(i-12:0/18:2(9Z,11Z)); catalysed by CDP-diacylglycerol--glycerol-3-phosphate 3-phosphatidyltransferase, mitochondrial (PGS1); EC 2.7.8.5
6. PGP(i-12:0/18:2(9Z,11Z)) + Water => PG(i-12:0/18:2(9Z,11Z)) + Phosphate; catalysed by Phosphatidylglycerophosphatase and protein-tyrosine phosphatase 1 (PTPMT1)
7. CDP-DG(a-13:0/i-24:0) + PG(i-12:0/18:2(9Z,11Z)) => Cytidine monophosphate + CL(i-12:0/18:2(9Z,11Z)/a-13:0/i-24:0); catalysed by Cardiolipin synthase (CRLS1)

Linked pathways
Glycolysis via Dihydroxyacetone phosphate

Proteins
Phosphatidate cytidylyltransferase 2 (CDS2, O95674); Cardiolipin synthase (CRLS1, Q9UJA2); CDP-diacylglycerol--glycerol-3-phosphate 3-phosphatidyltransferase, mitochondrial (PGS1, Q32NB8); Glycerol-3-phosphate acyltransferase 1, mitochondrial (GPAM, Q9HCL2); Glycerol-3-phosphate dehydrogenase [NAD(+)], cytoplasmic (GPD1, P21695); Phosphatidylglycerophosphatase and protein-tyrosine phosphatase 1 (PTPMT1, Q8WUK0); 1-acyl-sn-glycerol-3-phosphate acyltransferase epsilon (AGPAT5, Q9NUQ2)

Metabolites
(9Z,11Z)-Octadecadienoyl-CoA; CDP-DG(a-13:0/i-24:0); CDP-DG(i-12:0/18:2(9Z,11Z)); CL(i-12:0/18:2(9Z,11Z)/a-13:0/i-24:0); Coenzyme A; Cytidine monophosphate; Cytidine triphosphate; Dihydroxyacetone phosphate; Glycerol 3-phosphate; Hydrogen Ion; Isododecanoyl-CoA; LPA(i-12:0/0:0); NAD; NADH; PA(i-12:0/18:2(9Z,11Z)); PG(i-12:0/18:2(9Z,11Z)); PGP(i-12:0/18:2(9Z,11Z)); Phosphate; Pyrophosphate; Water

References
PMID 16678169, PMID 21173190, PMID 22409430, PMID 18238778, PMID 16460752, PMID 24549054, PMID 7772607, PMID 14702039, PMID 17974005